Reactions with no subsystem in Streptomyces cattleya (strain ATCC 35852 / DSM 46488 / JCM 4925 / NBRC 14057 / NRRL 8057) (part 7 of 8)
Subsystem of Path2Models BMID000000142284, a genome-scale metabolic model of Streptomyces cattleya (strain ATCC 35852 / DSM 46488 / JCM 4925 / NBRC 14057 / NRRL 8057). It holds 1010 reactions and 844 genes.

750. MNXR64073_i, EC 1.1.1.100
   H(+) + a cis,cis-delta9,27-3-oxo-C46:2-[acp] + NADPH <=> a cis,cis-delta9,27-3-hydroxyC46:2-[acp] + NADP(+)  (intracellular)
   Genes: MetaCyc_GJCM_6919_MONOMER or MetaCyc_GJCM_684_MONOMER or MetaCyc_GJCM_1008_MONOMER or MetaCyc_GJCM_1388_MONOMER or MetaCyc_GJCM_3613_MONOMER or MetaCyc_GJCM_5131_MONOMER or MetaCyc_GJCM_5238_MONOMER

751. MNXR64051_i, EC 1.1.1.100
   H(+) + a cis-delta15-3-oxo-C34:1-[acp] + NADPH <=> a cis-delta15-3-hydroxyC34:1-[acp] + NADP(+)  (intracellular)
   Genes: MetaCyc_GJCM_6919_MONOMER or MetaCyc_GJCM_684_MONOMER or MetaCyc_GJCM_1008_MONOMER or MetaCyc_GJCM_1388_MONOMER or MetaCyc_GJCM_3613_MONOMER or MetaCyc_GJCM_5131_MONOMER or MetaCyc_GJCM_5238_MONOMER

752. MNXR64039_i, EC 1.1.1.100
   H(+) + a cis-delta13-3-oxo-C32:1-[acp] + NADPH <=> a cis-delta13-3-hydroxyC32:1-[acp] + NADP(+)  (intracellular)
   Genes: MetaCyc_GJCM_6919_MONOMER or MetaCyc_GJCM_684_MONOMER or MetaCyc_GJCM_1008_MONOMER or MetaCyc_GJCM_1388_MONOMER or MetaCyc_GJCM_3613_MONOMER or MetaCyc_GJCM_5131_MONOMER or MetaCyc_GJCM_5238_MONOMER

753. MNXR23888_i, EC 1.1.1.100
   H(+) + a 3-oxo-petroslinoyl-[acp] + NADPH <=> a (R)-3-hydroxypetroselinoyl-[acp] + NADP(+)  (intracellular)
   Genes: MetaCyc_GJCM_6919_MONOMER or MetaCyc_GJCM_684_MONOMER or MetaCyc_GJCM_1008_MONOMER or MetaCyc_GJCM_1388_MONOMER or MetaCyc_GJCM_3613_MONOMER or MetaCyc_GJCM_5131_MONOMER or MetaCyc_GJCM_5238_MONOMER

754. MNXR23889_i, EC 4.2.1.-
   a petrosel-2-enoyl-[acp] + H2O <=> a (R)-3-hydroxypetroselinoyl-[acp]  (intracellular)

755. MNXR21506_i, EC 1.1.1.100
   H(+) + a 3-oxo-glutaryl-[acp] methyl ester + NADPH <=> a 3R-hydroxyglutaryl-[acp] methyl ester + NADP(+)  (intracellular)
   Genes: MetaCyc_GJCM_6919_MONOMER or MetaCyc_GJCM_684_MONOMER or MetaCyc_GJCM_1008_MONOMER or MetaCyc_GJCM_1388_MONOMER or MetaCyc_GJCM_3613_MONOMER or MetaCyc_GJCM_5131_MONOMER or MetaCyc_GJCM_5238_MONOMER

756. MNXR21507_i, EC 4.2.1.59
   a 3R-hydroxyglutaryl-[acp] methyl ester <=> an enoylglutaryl-[acp] methyl ester + H2O  (intracellular)

757. MNXR64079_i, EC 1.1.1.100
   H(+) + a cis,cis-delta17,29-3-oxo-C48:2-[acp] + NADPH <=> a cis,cis-delta17,29-3-hydroxyC48:2-[acp] + NADP(+)  (intracellular)
   Genes: MetaCyc_GJCM_6919_MONOMER or MetaCyc_GJCM_684_MONOMER or MetaCyc_GJCM_1008_MONOMER or MetaCyc_GJCM_1388_MONOMER or MetaCyc_GJCM_3613_MONOMER or MetaCyc_GJCM_5131_MONOMER or MetaCyc_GJCM_5238_MONOMER

758. MNXR64035_i, EC 1.1.1.100
   H(+) + a cis-delta9-3-oxo-C28:1-[acp] + NADPH <=> a cis-delta9-3-hydroxyC28:1-[acp] + NADP(+)  (intracellular)
   Genes: MetaCyc_GJCM_6919_MONOMER or MetaCyc_GJCM_684_MONOMER or MetaCyc_GJCM_1008_MONOMER or MetaCyc_GJCM_1388_MONOMER or MetaCyc_GJCM_3613_MONOMER or MetaCyc_GJCM_5131_MONOMER or MetaCyc_GJCM_5238_MONOMER

759. MNXR61502_i, EC 2.3.1.165
   3 H(+) + acetyl-CoA(4-) + NADPH + 3 malonyl-CoA <=> 4 CoA + 3 CO(2) + H2O + 6-methylsalicylate + NADP(+)  (intracellular)
   Genes: MetaCyc_GJCM_136_MONOMER

760. MNXR64069_i, EC 2.3.1.179
   a cis,cis-delta7,25-C44:2-[acp] + a malonyl-[acp] <=> a cis,cis-delta9,27-3-oxo-C46:2-[acp] + CO(2) + holo-[acyl-carrier protein]  (intracellular)
   Genes: MetaCyc_GJCM_137_MONOMER or MetaCyc_GJCM_1493_MONOMER

761. MNXR64082_i, EC 2.3.1.179
   a cis,cis-delta11,29-3-oxo-C48:2-[acp] + CO(2) + holo-[acyl-carrier protein] <=> a cis,cis-delta9,27-C46:2-[acp] + a malonyl-[acp]  (intracellular)
   Genes: MetaCyc_GJCM_137_MONOMER or MetaCyc_GJCM_1493_MONOMER

762. MNXR64071_i, EC 2.3.1.179
   a malonyl-[acp] + a cis,cis-delta19-37-C56:2-[acp] <=> a cis,cis-delta21,39-3-oxo-C58:2-[acp] + CO(2) + holo-[acyl-carrier protein]  (intracellular)
   Genes: MetaCyc_GJCM_137_MONOMER or MetaCyc_GJCM_1493_MONOMER

763. MNXR64074_i, EC 1.1.1.100
   H(+) + a cis,cis-delta21,39-3-oxo-C58:2-[acp] + NADPH <=> a cis,cis-delta21,39-3-hydroxyC58:2-[acp] + NADP(+)  (intracellular)
   Genes: MetaCyc_GJCM_6919_MONOMER or MetaCyc_GJCM_684_MONOMER or MetaCyc_GJCM_1008_MONOMER or MetaCyc_GJCM_1388_MONOMER or MetaCyc_GJCM_3613_MONOMER or MetaCyc_GJCM_5131_MONOMER or MetaCyc_GJCM_5238_MONOMER

764. MNXR64021_i, EC 1.1.1.100
   H(+) + a cis-delta11-3-oxo-C30:1-[acp] + NADPH <=> a cis-delta11-3-hydroxyC30:1-[acp] + NADP(+)  (intracellular)
   Genes: MetaCyc_GJCM_6919_MONOMER or MetaCyc_GJCM_684_MONOMER or MetaCyc_GJCM_1008_MONOMER or MetaCyc_GJCM_1388_MONOMER or MetaCyc_GJCM_3613_MONOMER or MetaCyc_GJCM_5131_MONOMER or MetaCyc_GJCM_5238_MONOMER

765. MNXR64043_i, EC 1.1.1.100
   H(+) + a cis-delta21-3-oxo-C40:1-[acp] + NADPH <=> a cis-delta21-3-hydroxyC40:1-[acp] + NADP(+)  (intracellular)
   Genes: MetaCyc_GJCM_6919_MONOMER or MetaCyc_GJCM_684_MONOMER or MetaCyc_GJCM_1008_MONOMER or MetaCyc_GJCM_1388_MONOMER or MetaCyc_GJCM_3613_MONOMER or MetaCyc_GJCM_5131_MONOMER or MetaCyc_GJCM_5238_MONOMER

766. MNXR64012_i, EC 1.1.1.100
   H(+) + a cis-delta19-3-oxo-C38:1-[acp] + NADPH <=> a cis-delta19-3-hydroxyC38:1-[acp] + NADP(+)  (intracellular)
   Genes: MetaCyc_GJCM_6919_MONOMER or MetaCyc_GJCM_684_MONOMER or MetaCyc_GJCM_1008_MONOMER or MetaCyc_GJCM_1388_MONOMER or MetaCyc_GJCM_3613_MONOMER or MetaCyc_GJCM_5131_MONOMER or MetaCyc_GJCM_5238_MONOMER

767. MNXR23892_i, EC 1.1.1.100
   H(+) + a 3-oxo-cis-vaccenoyl-[acp] + NADPH <=> a (R)-3-hydroxy-cis-vaccenoyl-[acp] + NADP(+)  (intracellular)
   Genes: MetaCyc_GJCM_6919_MONOMER or MetaCyc_GJCM_684_MONOMER or MetaCyc_GJCM_1008_MONOMER or MetaCyc_GJCM_1388_MONOMER or MetaCyc_GJCM_3613_MONOMER or MetaCyc_GJCM_5131_MONOMER or MetaCyc_GJCM_5238_MONOMER

768. MNXR23893_i, EC 4.2.1.59
   a (R)-3-hydroxy-cis-vaccenoyl-[acp] <=> a cis-vaccen-2-enoyl-[acp] + H2O  (intracellular)

769. MNXR20965_i, EC 1.1.1.100
   H(+) + a 3-oxo-cis-Δ7-tetradecenoyl-[acp] + NADPH <=> a 3R-hydroxy cis Δ7-tetradecenoyl-[acp] + NADP(+)  (intracellular)
   Genes: MetaCyc_GJCM_6919_MONOMER or MetaCyc_GJCM_684_MONOMER or MetaCyc_GJCM_1008_MONOMER or MetaCyc_GJCM_1388_MONOMER or MetaCyc_GJCM_3613_MONOMER or MetaCyc_GJCM_5131_MONOMER or MetaCyc_GJCM_5238_MONOMER

770. MNXR20966_i, EC 4.2.1.59
   a 3R-hydroxy cis Δ7-tetradecenoyl-[acp] <=> a trans-Δ3-cis-Δ7-tetradecenoyl-[acp] + H2O  (intracellular)

771. MNXR64085_i, EC 1.1.1.100
   H(+) + a cis,cis-delta11,29-3-oxo-C48:2-[acp] + NADPH <=> a cis,cis-delta11,29-3-hydroxy C48:2-[acp] + NADP(+)  (intracellular)
   Genes: MetaCyc_GJCM_6919_MONOMER or MetaCyc_GJCM_684_MONOMER or MetaCyc_GJCM_1008_MONOMER or MetaCyc_GJCM_1388_MONOMER or MetaCyc_GJCM_3613_MONOMER or MetaCyc_GJCM_5131_MONOMER or MetaCyc_GJCM_5238_MONOMER

772. MNXR64040_i, EC 1.1.1.100
   H(+) + a cis,cis-delta7,19-3-oxo-C38:2-[acp] + NADPH <=> a cis,cis-delta7,19-3-hydroxyC38:2-[acp] + NADP(+)  (intracellular)
   Genes: MetaCyc_GJCM_6919_MONOMER or MetaCyc_GJCM_684_MONOMER or MetaCyc_GJCM_1008_MONOMER or MetaCyc_GJCM_1388_MONOMER or MetaCyc_GJCM_3613_MONOMER or MetaCyc_GJCM_5131_MONOMER or MetaCyc_GJCM_5238_MONOMER

773. MNXR21510_i, EC 1.1.1.100
   H(+) + a 3-oxo-pimelyl-[acp] methyl ester + NADPH <=> a 3R-hydroxypimelyl-[acp] methyl ester + NADP(+)  (intracellular)
   Genes: MetaCyc_GJCM_6919_MONOMER or MetaCyc_GJCM_684_MONOMER or MetaCyc_GJCM_1008_MONOMER or MetaCyc_GJCM_1388_MONOMER or MetaCyc_GJCM_3613_MONOMER or MetaCyc_GJCM_5131_MONOMER or MetaCyc_GJCM_5238_MONOMER

774. MNXR21511_i, EC 4.2.1.59
   a 3R-hydroxypimelyl-[acp] methyl ester <=> an enoylpimelyl-[acp] methyl ester + H2O  (intracellular)

775. MNXR19616_i, EC 1.1.1.100
   H(+) + NADPH + a 3-oxoacyl-[acp] <=> NADP(+) + a (3R)-3-hydroxyacyl-[acyl-carrier protein]  (intracellular)
   Genes: MetaCyc_GJCM_6919_MONOMER or MetaCyc_GJCM_458_MONOMER or MetaCyc_GJCM_684_MONOMER or MetaCyc_GJCM_1008_MONOMER or MetaCyc_GJCM_1388_MONOMER or MetaCyc_GJCM_3613_MONOMER or MetaCyc_GJCM_5131_MONOMER or MetaCyc_GJCM_5238_MONOMER

776. MNXR19611_i, EC 4.2.1.59
   H2O + a trans-2-enoyl-[acyl-carrier protein] <=> a (3R)-3-hydroxyacyl-[acyl-carrier protein]  (intracellular)
   Genes: MetaCyc_GJCM_6293_MONOMER

777. MNXR64080_i, EC 1.1.1.100
   H(+) + a cis-delta5-3-oxo-C24:1-[acp] + NADPH <=> a cis-delta5-3-hydroxyC24:1-[acp] + NADP(+)  (intracellular)

778. MNXR64056_i, EC 1.1.1.100
   H(+) + a cis,cis-delta7,25-3-oxo-C44:2-[acp] + NADPH <=> a cis,cis-delta7,25-3-hydroxyC44:2-[acp] + NADP(+)  (intracellular)
   Genes: MetaCyc_GJCM_6919_MONOMER or MetaCyc_GJCM_684_MONOMER or MetaCyc_GJCM_1008_MONOMER or MetaCyc_GJCM_1388_MONOMER or MetaCyc_GJCM_3613_MONOMER or MetaCyc_GJCM_5131_MONOMER or MetaCyc_GJCM_5238_MONOMER

779. MNXR62742_i, EC 1.1.1.100
   H(+) + NADPH + a 3-oxo-docosapentaenoyl [acp] <=> NADP(+) + 3R-hydroxy-docosapentaenoyl [acp]  (intracellular)

780. MNXR20969_i, EC 1.1.1.100
   H(+) + a 3-oxo-cis-Δ9-hexadecenoyl-[acp] + NADPH <=> a 3R-hydroxy cis Δ9-hexadecenoyl-[acp] + NADP(+)  (intracellular)

781. MNXR20970_i, EC 4.2.1.59
   a 3R-hydroxy cis Δ9-hexadecenoyl-[acp] <=> a trans-Δ3-cis-Δ9-hexadecenoyl-[acp] + H2O  (intracellular)

782. MNXR64086_i, EC 1.1.1.100
   H(+) + a cis-delta17-3-oxo-C36:1-[acp] + NADPH <=> a cis-delta17-3-hydroxyC36:1-[acp] + NADP(+)  (intracellular)

783. MNXR64088_i, EC 2.3.1.179
   a cis,cis-delta5,17-C36:2-[acp] + a malonyl-[acp] <=> a cis,cis-delta7,19-3-oxo-C38:2-[acp] + CO(2) + holo-[acyl-carrier protein]  (intracellular)
   Genes: MetaCyc_GJCM_137_MONOMER or MetaCyc_GJCM_1493_MONOMER

784. MNXR64048_i, EC 2.3.1.179
   a cis,cis-delta5,23-C42:2-[acp] + a malonyl-[acp] <=> a cis,cis-delta7,25-3-oxo-C44:2-[acp] + CO(2) + holo-[acyl-carrier protein]  (intracellular)
   Genes: MetaCyc_GJCM_137_MONOMER or MetaCyc_GJCM_1493_MONOMER

785. MNXR64076_i, EC 2.3.1.179
   a cis,cis-delta15,27-C46:2-[acp] + a malonyl-[acp] <=> a cis,cis-delta17,29-3-oxo-C48:2-[acp] + CO(2) + holo-[acyl-carrier protein]  (intracellular)
   Genes: MetaCyc_GJCM_137_MONOMER or MetaCyc_GJCM_1493_MONOMER

786. MNXR64010_i, EC 2.3.1.179
   a cis,cis-delta11,29-C48:2-[acp] + a malonyl-[acp] <=> a cis,cis-delta13,31-3-oxo-C50:2-[acp] + CO(2) + holo-[acyl-carrier protein]  (intracellular)
   Genes: MetaCyc_GJCM_137_MONOMER or MetaCyc_GJCM_1493_MONOMER

787. MNXR37479_i
   intracellular S0 + holo-[acyl-carrier protein] <=> a perthiol + intracellular S0  (intracellular)

788. MNXR37480_i
   a DsrEFH complex + a perthiol <=> [DsrEFH complex] persulfide + holo-[acyl-carrier protein]  (intracellular)

789. MNXR21810_i
   a DsrEFH complex + [DsrC] persulfide <=> [DsrEFH complex] persulfide + a DsrC sulfur carrier protein  (intracellular)

790. MNXR21790_i, EC 1.8.99.1
   3 H2O + [DsrC] persulfide <=> HSO(3)(-) + a DsrC sulfur carrier protein  (intracellular)
   Genes: MetaCyc_GJCM_4768_MONOMER

791. MNXR21792_i
   a DsrC protein with an intramolecular disulfide bond <=> a DsrC sulfur carrier protein  (intracellular)

792. MNXR23192_i
   H(+) + HSO(3)(-) <=> HSO(3)(-)  (intracellular)

793. MNXR21811_i, EC 1.8.99.1
   3 H2O + [DsrC] persulfide <=> HSO(3)(-) + a DsrC protein with an intramolecular disulfide bond  (intracellular)
   Genes: MetaCyc_GJCM_4768_MONOMER

794. MNXR37478_i
   a DsrC protein with an intramolecular disulfide bond + hydrogen sulfide <=> [DsrC] persulfide  (intracellular)

795. MNXR64038_i, EC 2.3.1.41
   a cis-docos-3-enoyl-[acp] + a malonyl-[acp] <=> a cis-delta5-3-oxo-C24:1-[acp] + CO(2) + holo-[acyl-carrier protein]  (intracellular)

796. MNXR64047_i, EC 2.3.1.41
   a cis-delta13-C32:1-[acp] + a malonyl-[acp] <=> a cis-delta15-3-oxo-C34:1-[acp] + CO(2) + holo-[acyl-carrier protein]  (intracellular)

797. MNXR64034_i, EC 2.3.1.41
   a cis-delta11-C30:1-[acp] + a malonyl-[acp] <=> a cis-delta13-3-oxo-C32:1-[acp] + CO(2) + holo-[acyl-carrier protein]  (intracellular)

798. MNXR64045_i, EC 2.3.1.41
   a cis-delta5-C24:1-[acp] + a malonyl-[acp] <=> a cis-delta7-3-oxo-C26:1-[acp] + CO(2) + holo-[acyl-carrier protein]  (intracellular)

799. MNXR64020_i, EC 2.3.1.41
   a cis-delta11-3-oxo-C30:1-[acp] + CO(2) + holo-[acyl-carrier protein] <=> a cis-delta9-C28:1-[acp] + a malonyl-[acp]  (intracellular)

800. MNXR64009_i, EC 2.3.1.41
   a cis-delta17-C36:1-[acp] + a malonyl-[acp] <=> a cis-delta19-3-oxo-C38:1-[acp] + CO(2) + holo-[acyl-carrier protein]  (intracellular)

801. MNXR64084_i, EC 2.3.1.41
   a cis-delta15-C34:1-[acp] + a malonyl-[acp] <=> a cis-delta17-3-oxo-C36:1-[acp] + CO(2) + holo-[acyl-carrier protein]  (intracellular)

802. MNXR64033_i, EC 2.3.1.41
   a cis-delta7-C26:1-[acp] + a malonyl-[acp] <=> a cis-delta9-3-oxo-C28:1-[acp] + CO(2) + holo-[acyl-carrier protein]  (intracellular)

803. MNXR64018_i, EC 2.3.1.41
   a cis-delta19-C38:1-[acp] + a malonyl-[acp] <=> a cis-delta21-3-oxo-C40:1-[acp] + CO(2) + holo-[acyl-carrier protein]  (intracellular)

804. MNXR37883_i, EC 2.3.1.41
   CO(2) + a 3-oxo-dodecanoyl-[acp] + holo-[acyl-carrier protein] <=> a decanoyl-[acp] + a malonyl-[acp]  (intracellular)

805. MNXR37882_i, EC 2.3.1.41
   CO(2) + a 3-oxo-decanoyl-[acp] + holo-[acyl-carrier protein] <=> an octanoyl-[acp] + a malonyl-[acp]  (intracellular)

806. MNXR37881_i, EC 2.3.1.41
   CO(2) + a 3-oxo-octanoyl-[acp] + holo-[acyl-carrier protein] <=> a malonyl-[acp] + a hexanoyl-[acp]  (intracellular)

807. MNXR37884_i, EC 2.3.1.41
   CO(2) + a 3-oxo-myristoyl-[acp] + holo-[acyl-carrier protein] <=> a dodecanoyl-[acp] + a malonyl-[acp]  (intracellular)

808. 2-Oxoglutarate carboxy-lyase, EC 4.1.1.71
   H(+) + 2-oxoglutarate <=> CO(2) + 4-oxobutanoate  (intracellular)
   Genes: MetaCyc_GJCM_4159_MONOMER
   KEGG R00272

809. MNXR21054_i
   H(+) + CO(2) + deamino α-keto demethylphosphinothricin <=> phosphinomethylisomalate  (intracellular)

810. MNXR21053_i
   phosphinomethylmalate <=> phosphinomethylisomalate  (intracellular)
   Genes: MetaCyc_GJCM_4709_MONOMER

811. MNXR62640_i, EC 2.5.1.3
   2 H(+) + 2-Methyl-4-amino-5-hydroxymethylpyrimidine diphosphate + 2-(2-carboxy-4-methylthiazol-5-yl)ethyl phosphate <=> diphosphate(3-) + CO(2) + thiamine(1+) monophosphate(2-)  (intracellular)
   Genes: MetaCyc_GJCM_1220_MONOMER

812. MNXR23555_i
   H(+) + H2O + dioxygen + L-phenylalanine <=> CO(2) + NH4(+) + hydrogen peroxide + phenylacetaldehyde  (intracellular)

813. MNXR61625_i
   CoA + 2-oxoglutarate + NAD(+) <=> NADH(2-) + CO(2) + succinyl-CoA  (intracellular)

814. MNXR63213_i, EC 2.3.1.174
   CoA + 3-oxoadipyl-CoA(5-) <=> acetyl-CoA(4-) + succinyl-CoA  (intracellular)
   Genes: MetaCyc_GJCM_672_MONOMER or MetaCyc_GJCM_4722_MONOMER or MetaCyc_GJCM_5671_MONOMER

815. MNXR64155_i, EC 2.8.3.5
   acetoacetate + succinyl-CoA <=> succinate(2-) + acetoacetyl-CoA  (intracellular)

816. MNXR61848_i, EC 6.2.1.16
   diphosphate(3-) + AMP + acetoacetyl-CoA <=> CoA + acetoacetate + ATP  (intracellular)
   Genes: MetaCyc_GJCM_730_MONOMER

817. MNXR63875_i, EC 6.4.1.2
   a biotinylated [BCCP dimer] + malonyl-CoA <=> a carboxylated-biotinylated [BCCP dimer] + acetyl-CoA(4-)  (intracellular)

818. MNXR21332_i, EC 2.3.1.16
   CoA + 4-hydroxybenzoyl-acetyl-CoA <=> acetyl-CoA(4-) + 4-hydroxybenzoyl-CoA(4-)  (intracellular)
   Genes: MetaCyc_GJCM_672_MONOMER or MetaCyc_GJCM_3495_MONOMER or MetaCyc_GJCM_4722_MONOMER or MetaCyc_GJCM_5671_MONOMER

819. MNXR63113_i, EC 2.3.1.16
   CoA + 3-oxodecanoyl-CoA <=> acetyl-CoA(4-) + octanoyl-CoA(4-)  (intracellular)
   Genes: MetaCyc_GJCM_672_MONOMER or MetaCyc_GJCM_3495_MONOMER or MetaCyc_GJCM_4722_MONOMER or MetaCyc_GJCM_5671_MONOMER

820. MNXR61995_i, EC 2.3.1.16
   CoA + 3-oxo-fatty acyl-CoA(4-) <=> acetyl-CoA(4-) + a 2,3,4-saturated fatty acyl CoA  (intracellular)
   Genes: MetaCyc_GJCM_672_MONOMER or MetaCyc_GJCM_3495_MONOMER or MetaCyc_GJCM_4722_MONOMER or MetaCyc_GJCM_5142_MONOMER or MetaCyc_GJCM_5671_MONOMER

821. MNXR22325_i, EC 2.3.1.16
   CoA + 3,22-dioxochol-4-en-24-oyl-CoA <=> acetyl-CoA(4-) + 3-oxo-23,24-bisnorchol-4-en-22-oyl-CoA  (intracellular)
   Genes: MetaCyc_GJCM_672_MONOMER or MetaCyc_GJCM_3495_MONOMER or MetaCyc_GJCM_4722_MONOMER or MetaCyc_GJCM_5671_MONOMER

822. MNXR62627_i, EC 2.3.1.16
   CoA + 3-oxohexanoyl-CoA <=> acetyl-CoA(4-) + butanoyl-CoA  (intracellular)
   Genes: MetaCyc_GJCM_3495_MONOMER

823. 2-Methylpropanoyl-CoA CoA-carbonylmutase, EC 5.4.99.13
   isobutyryl-CoA <=> butanoyl-CoA  (intracellular)
   Genes: MetaCyc_GJCM_4265_MONOMER
   KEGG R01181

824. MNXR62231_i
   2-Hydroxymuconate semialdehyde + CO(2) <=> H(+) + H(+) + 2-hydroxy-5-carboxymuconate-6-semialdehyde  (intracellular)

825. MNXR21085_i
   H(+) + 2-hydroxy-5-carboxymuconate-6-semialdehyde <=> 3,4-dihydroxybenzoate + dioxygen  (intracellular)

826. MNXR22261_i, EC 1.4.3.19
   H(+) + 2-iminoacetate + hydrogen peroxide <=> glycine + dioxygen  (intracellular)
   Genes: MetaCyc_GJCM_1224_MONOMER

827. L-threo-3-Phenylserine benzaldehyde-lyase (glycine-forming), EC 4.1.2.26
   glycine + benzaldehyde <=> L-threo-3-phenylserine zwitterion  (intracellular)
   Genes: MetaCyc_GJCM_821_MONOMER
   KEGG R01766

828. R03758, EC 1.1.1.103
   2 H(+) + L-2-amino-3-oxobutanoate <=> ammonioacetone + CO(2)  (intracellular)
   KEGG R03758

829. MNXR55115_i, EC 3.5.1.6
   H(+) + H(+) + 3-ureido-isobutyrate + H2O <=> CO(2) + NH4(+) + (R)-3-aminoisobutyric acid zwitterion  (intracellular)
   Genes: MetaCyc_GJCM_4880_MONOMER

830. MNXR24226_i
   H(+) + NH4(+) <=> NH4(+)  (intracellular)

831. L-glutamate:ferredoxin oxidoreductase (deaminating), EC 1.4.7.1
   3 H(+) + NH4(+) + 2 reduced ferredoxin + 2-oxoglutarate <=> 2 oxidized ferredoxin + H2O + L-glutamate  (intracellular)
   Genes: MetaCyc_GJCM_1145_MONOMER or MetaCyc_GJCM_1146_MONOMER
   KEGG R10086

832. MNXR22320_i, EC 1.1.1.35
   H(+) + NADH(2-) + 3,24-dioxocholest-4-en-26-oyl-CoA <=> NAD(+) + 24-hydroxy-3-oxocholest-4-en-26-oyl-CoA  (intracellular)
   Genes: MetaCyc_GJCM_6181_MONOMER or MetaCyc_GJCM_6624_MONOMER or MetaCyc_GJCM_7199_MONOMER or MetaCyc_GJCM_3084_MONOMER or MetaCyc_GJCM_4238_MONOMER or MetaCyc_GJCM_4899_MONOMER or MetaCyc_GJCM_5254_MONOMER

833. MNXR61443_i, EC 1.1.1.178
   H(+) + NADH(2-) + 2-methylacetoacetyl-CoA(4-) <=> 2-methyl-3-hydroxybutyryl-CoA + NAD(+)  (intracellular)

834. MNXR64201_i, EC 4.2.1.17
   H2O + 2-methylbut-2-enoyl-CoA <=> 2-methyl-3-hydroxybutyryl-CoA  (intracellular)
   Genes: MetaCyc_GJCM_6350_MONOMER or MetaCyc_GJCM_755_MONOMER or MetaCyc_GJCM_911_MONOMER or MetaCyc_GJCM_1029_MONOMER or MetaCyc_GJCM_2367_MONOMER or MetaCyc_GJCM_2380_MONOMER or MetaCyc_GJCM_4034_MONOMER or MetaCyc_GJCM_4301_MONOMER or MetaCyc_GJCM_4957_MONOMER or MetaCyc_GJCM_4968_MONOMER or MetaCyc_GJCM_5499_MONOMER or MetaCyc_GJCM_5668_MONOMER or MetaCyc_GJCM_5675_MONOMER

835. MNXR22324_i, EC 1.1.1.35
   H(+) + NADH(2-) + 3,22-dioxochol-4-en-24-oyl-CoA <=> NAD(+) + 22-hydroxy-3-oxochol-4-en-24-oyl-CoA  (intracellular)
   Genes: MetaCyc_GJCM_6181_MONOMER or MetaCyc_GJCM_6624_MONOMER or MetaCyc_GJCM_7199_MONOMER or MetaCyc_GJCM_3084_MONOMER or MetaCyc_GJCM_4238_MONOMER or MetaCyc_GJCM_4899_MONOMER or MetaCyc_GJCM_5254_MONOMER

836. MNXR22345_i, EC 1.1.1.35
   H(+) + NADH(2-) + 3-[(3aS,4S,5R,7aS)-5-hydroxy-7a-methyl-1-oxo-octahydro-1H-inden-4-yl]-3-oxopropanoyl-CoA <=> NAD(+) + 3-[(3aS,4S,5R,7aS)-5-hydroxy-7a-methyl-1-oxo-octahydro-1H-inden-4-yl]-3-hydroxypropanoyl-CoA  (intracellular)
   Genes: MetaCyc_GJCM_6181_MONOMER or MetaCyc_GJCM_6624_MONOMER or MetaCyc_GJCM_7199_MONOMER or MetaCyc_GJCM_3084_MONOMER or MetaCyc_GJCM_4238_MONOMER or MetaCyc_GJCM_4899_MONOMER or MetaCyc_GJCM_5254_MONOMER

837. MNXR22344_i, EC 4.2.1.-
   H2O + (2E)-3-[(3aS,4S,5R,7aS)-5-hydroxy-7a-methyl-1-oxo-octahydro-1H-inden-4-yl]prop-2-enoyl-CoA <=> 3-[(3aS,4S,5R,7aS)-5-hydroxy-7a-methyl-1-oxo-octahydro-1H-inden-4-yl]-3-hydroxypropanoyl-CoA  (intracellular)

838. MNXR21331_i, EC 1.1.1.35
   H(+) + NADH(2-) + 4-hydroxybenzoyl-acetyl-CoA <=> 3-(4-hydroxyphenyl)-3-hydroxy-propionyl-CoA + NAD(+)  (intracellular)
   Genes: MetaCyc_GJCM_6181_MONOMER or MetaCyc_GJCM_6624_MONOMER or MetaCyc_GJCM_7199_MONOMER or MetaCyc_GJCM_3084_MONOMER or MetaCyc_GJCM_4238_MONOMER or MetaCyc_GJCM_4899_MONOMER or MetaCyc_GJCM_5254_MONOMER

839. MNXR21330_i, EC 4.2.1.17
   H2O + 4-coumaroyl-CoA <=> 3-(4-hydroxyphenyl)-3-hydroxy-propionyl-CoA  (intracellular)
   Genes: MetaCyc_GJCM_6350_MONOMER or MetaCyc_GJCM_755_MONOMER or MetaCyc_GJCM_911_MONOMER or MetaCyc_GJCM_1029_MONOMER or MetaCyc_GJCM_2367_MONOMER or MetaCyc_GJCM_2380_MONOMER or MetaCyc_GJCM_4034_MONOMER or MetaCyc_GJCM_4301_MONOMER or MetaCyc_GJCM_4957_MONOMER or MetaCyc_GJCM_4968_MONOMER or MetaCyc_GJCM_5499_MONOMER or MetaCyc_GJCM_5668_MONOMER or MetaCyc_GJCM_5675_MONOMER

840. MNXR62629_i, EC 1.1.1.35
   H(+) + NADH(2-) + 3-oxohexanoyl-CoA <=> (S)-3-hydroxyhexanoyl-CoA + NAD(+)  (intracellular)
   Genes: MetaCyc_GJCM_6624_MONOMER or MetaCyc_GJCM_4899_MONOMER

841. MNXR62610_i, EC 1.1.1.35
   H(+) + NADH(2-) + 3-oxodecanoyl-CoA <=> (S)-3-hydroxydecanoyl-CoA + NAD(+)  (intracellular)
   Genes: MetaCyc_GJCM_6624_MONOMER or MetaCyc_GJCM_4899_MONOMER

842. L-Histidinol:NAD+ oxidoreductase, EC 1.1.1.23
   3 H(+) + 2 NADH(2-) + L-histidine zwitterion <=> L-histidinol(1+) + H2O + 2 NAD(+)  (intracellular)
   Genes: MetaCyc_GJCM_1168_MONOMER
   KEGG R01158

843. MNXR23091_i, EC 1.2.1.-
   2 H2O + L-1-piperideine-6-carboxylate + NAD(+) <=> H(+) + NADH(2-) + L-2-aminoadipate  (intracellular)
   Genes: MetaCyc_GJCM_5736_MONOMER

844. MNXR63945_i, EC 3.1.7.2
   H(+) + diphosphate(3-) + GTP <=> H(+) + guanosine 3'-diphosphate 5'-triphosphate + H2O  (intracellular)
   Genes: MetaCyc_GJCM_4604_MONOMER

845. MNXR20176_i, EC 6.3.4.15
   a biotinylated [BCCP monomer] + diphosphate(3-) + AMP <=> a [biotin-carboxyl-carrier protein monomer] + ATP + biotin  (intracellular)

846. MNXR20434_i, EC 2.7.7.42
   ATP + a glutamine synthase <=> diphosphate(3-) + adenylyl-glutamine synthase  (intracellular)
   Genes: MetaCyc_GJCM_1337_MONOMER or MetaCyc_GJCM_4069_MONOMER

847. MNXR55232_i
   2-Amino-4-hydroxy-6-hydroxymethyl-7,8-dihydropteridine diphosphate + 4-(β-D-ribofuranosyl)aminobenzene-5'-phosphate <=> 2 H(+) + diphosphate(3-) + 7,8-H2pterin-6-yl-methyl-4-(β-D-ribofuranosyl)aminobenzene 5'-phosphate  (intracellular)
   Genes: MetaCyc_GJCM_2660_MONOMER or MetaCyc_GJCM_4031_MONOMER

848. 8-oxo-dGTP diphosphohydrolase, EC 3.6.1.55
   H(+) + H2O + 8-oxo-dGTP <=> 2 H(+) + diphosphate(3-) + 8-oxo-dGMP  (intracellular)
   Genes: MetaCyc_GJCM_774_MONOMER or MetaCyc_GJCM_3971_MONOMER
   KEGG R09832

849. MNXR9934_i, EC 3.5.4.25, 3.6.1.-, 3.6.1.19, 3.6.1.55, 3.6.1.56
   H2O + 8-oxo-GTP <=> H(+) + diphosphate(3-) + 8-oxo-GMP  (intracellular)

850. MNXR14612_i, EC 2.7.7.48, 2.7.7.6
   diphosphate(3-) + RNA <=> RNA + ribonucleoside triphosphate  (intracellular)
   Genes: MetaCyc_GJCM_3159_MONOMER or MetaCyc_GJCM_3598_MONOMER or MetaCyc_GJCM_3599_MONOMER or MetaCyc_GJCM_3651_MONOMER

851. MNXR17217_i, EC 2.7.7.56, 2.7.7.8
   RNA + ribonucleoside diphosphate <=> RNA + phosphate  (intracellular)
   Genes: MetaCyc_GJCM_1949_MONOMER or MetaCyc_GJCM_4550_MONOMER

852. MNXR61660_i, EC 3.1.27.1, 3.1.27.5
   RNA + H2O <=> a 3' phosphooligonucleotide + nucleoside 3'-phosphate  (intracellular)
   Genes: MetaCyc_GJCM_1593_MONOMER

853. ATP:nucleoside-diphosphate phosphotransferase, EC 2.7.4.6
   H(+) + ATP + ribonucleoside diphosphate <=> ribonucleoside triphosphate + ADP  (intracellular)
   Genes: MetaCyc_GJCM_1739_MONOMER
   KEGG R00331

854. Bromochloromethane halidohydrolase, EC 3.8.1.1
   H2O + bromochloromethane <=> 2 H(+) + Cl(-) + formaldehyde + bromide  (intracellular)
   Genes: MetaCyc_GJCM_5649_MONOMER
   KEGG R03523

855. R09093
   (6R)-5,10-methylenetetrahydrofolate + H2O <=> formaldehyde + (6S)-5,6,7,8-tetrahydrofolate  (intracellular)
   KEGG R09093

856. MNXR62026_i, EC 2.1.2.9
   (6S)-5,6,7,8-tetrahydrofolate + N-formylmethionyl-tRNA(fMet) <=> 10-formyltetrahydrofolate(2-) + L-methionyl-tRNA(fMet)  (intracellular)
   Genes: MetaCyc_GJCM_5400_MONOMER

857. MNXR63920_i, EC 2.4.1.129
   H(+) + a peptidoglycan dimer (meso-diaminopimelate containing) + Undecaprenyl diphosphate <=> 2 N-acetylmuramoyl-L-alanyl-D-glutamyl-meso-2,6-diaminopimelyl-D-alanyl-D-alanine-diphosphoundecaprenyl-N-acetylglucosamine  (intracellular)
   Genes: MetaCyc_GJCM_1201_MONOMER

858. MNXR22557_i
   pyruvate + hydroxylamine <=> H2O + pyruvate oxime  (intracellular)

859. Phosphoenolpyruvate:glycerone phosphotransferase, EC 2.7.1.121
   pyruvate + glycerone phosphate <=> glycerone + phosphoenolpyruvate  (intracellular)
   Genes: MetaCyc_GJCM_6816_MONOMER or MetaCyc_GJCM_4441_MONOMER
   KEGG R01012

860. MNXR61613_i, EC 2.7.3.9
   pyruvate + 3'-phospho-L-histidine <=> a [protein]-L-histidine + phosphoenolpyruvate  (intracellular)
   Genes: MetaCyc_GJCM_726_MONOMER

861. MNXR19579_i, EC 2.7.13.3
   H(+) + a protein N-phospho-L-histidine + ADP <=> ATP + a [protein]-L-histidine  (intracellular)
   Genes: MetaCyc_GJCM_301_MONOMER or MetaCyc_GJCM_2937_MONOMER or MetaCyc_GJCM_4943_MONOMER

862. MNXR55516_i, EC 1.1.5.3, 1.1.99.5
   Ubiquinone-8 + sn-glycerol 3-phosphate(2-) <=> ubiquinol-8 + glycerone phosphate  (intracellular)
   Genes: MetaCyc_GJCM_3699_MONOMER or MetaCyc_GJCM_5192_MONOMER

863. MNXR63856_i
   sn-glycerol 1-phosphate(2-) + a diacylglycerol prolipoprotein <=> a prolipoprotein + sn-glycerol 3-phosphate(2-)  (intracellular)
   Genes: MetaCyc_GJCM_1148_MONOMER

864. MNXR61799_i, EC 3.4.23.36
   a prolipoprotein + H2O <=> a cleaved lipoprotein signal peptide + lipoprotein  (intracellular)
   Genes: MetaCyc_GJCM_4143_MONOMER

865. MNXR64198_i
   thioredoxin <=> thioredoxin disulfide + 2 e(-)  (intracellular)

866. 2'-Deoxyribonucleoside diphosphate:oxidized-thioredoxin 2'-oxidoreductase, EC 1.17.4.1
   thioredoxin + ribonucleoside diphosphate <=> thioredoxin disulfide + H2O + 2'-deoxyribonucleoside diphosphate  (intracellular)
   Genes: MetaCyc_GJCM_4121_MONOMER or MetaCyc_GJCM_4122_MONOMER
   KEGG R04294

867. Formyl-L-methionyl peptide amidohydrolase, EC 3.5.1.88
   H2O + formyl-L-methionyl peptide <=> H(+) + formate + methionyl peptide  (intracellular)
   Genes: MetaCyc_GJCM_326_MONOMER or MetaCyc_GJCM_4119_MONOMER or MetaCyc_GJCM_5399_MONOMER
   KEGG R05635

868. MNXR3633_i
   H(+) + formate + mycothiol <=> S-formylmycothiol + H2O  (intracellular)

869. ATP:protein phosphotransferase, EC 2.7.1.13, 2.7.11.1, 2.7.11.10, 2.7.11.11, 2.7.11.12, 2.7.11.13, 2.7.11.17, 2.7.11.21, 2.7.11.22, 2.7.11.24, 2.7.11.25, 2.7.11.30, 2.7.11.8, 2.7.11.9, 2.7.12.1, 2.7.12.2
   ATP + protein polypeptide chain <=> a phosphoprotein + ADP  (intracellular)
   Genes: MetaCyc_GJCM_94_MONOMER or MetaCyc_GJCM_6422_MONOMER or MetaCyc_GJCM_760_MONOMER or MetaCyc_GJCM_921_MONOMER or MetaCyc_GJCM_1783_MONOMER or MetaCyc_GJCM_2008_MONOMER or MetaCyc_GJCM_2009_MONOMER or MetaCyc_GJCM_2369_MONOMER or MetaCyc_GJCM_3072_MONOMER or MetaCyc_GJCM_3073_MONOMER or MetaCyc_GJCM_3110_MONOMER or MetaCyc_GJCM_3356_MONOMER or MetaCyc_GJCM_3700_MONOMER or MetaCyc_GJCM_3701_MONOMER or MetaCyc_GJCM_5321_MONOMER or MetaCyc_GJCM_5774_MONOMER
   KEGG R00162

870. Phosphoprotein phosphohydrolase, EC 3.1.3.16
   H2O + a phosphoprotein <=> protein polypeptide chain + phosphate  (intracellular)
   Genes: MetaCyc_GJCM_7264_MONOMER
   KEGG R00164

871. MNXR444_i, EC 4.2.1.3
   H2O + cis-aconitate(3-) <=> D-threo-isocitrate(3-)  (intracellular)
   Genes: MetaCyc_GJCM_4709_MONOMER

872. RXN-14047
   citrate <=> D-threo-isocitrate(3-)  (intracellular)
   Genes: MetaCyc_GJCM_4709_MONOMER

873. MNXR22800_i
   2 a biotinylated [BCCP monomer] <=> a biotinylated [BCCP dimer]  (intracellular)

874. MNXR24306_i, EC 3.1.26.12
   a polycistronic tRNA precursor <=> a polycistronic tRNA precursor + a tRNA precursor with a 5' extension and a long 3' trailer  (intracellular)
   Genes: MetaCyc_GJCM_1593_MONOMER

875. MNXR61738_i, EC 3.2.2.21
   DNA + an alkylated nucleobase <=> an alkylated DNA + H2O  (intracellular)
   Genes: MetaCyc_GJCM_985_MONOMER

876. MNXR36914_i, EC 3.2.2.23
   DNA + 2,6-diamino-5-formamido-4-hydroxypyrimidine <=> a DNA containing ring-opened 7-methylguanine + H2O  (intracellular)
   Genes: MetaCyc_GJCM_4449_MONOMER